Pathway: Acarbose and validamycin biosynthesis - Pseudomonas sp. LPH1
KEGG pathway pslp00525
Organism: Pseudomonas sp. LPH1 (Prokaryotes > Bacteria > other Gammaproteobacteria > Pseudomonas)
Derived from the reference map by orthology, which does not show that the pathway is active here.
Only part of this genome's gene assignments is listed here.
Class: Metabolism > Biosynthesis of other secondary metabolites

## Reactions
- D-Glucose 1-phosphate => dTDP-glucose. dTTP + D-Glucose 1-phosphate <=> Diphosphate + dTDP-glucose (R02328, EC 2.7.7.24). Catalysed by glucose-1-phosphate thymidylyltransferase: BHQ29_00480.
